One subsystem of Lactobacillus plantarum strain FlyG9.1.4 (Tjmoutinho/Lactobacillus), a genome-scale metabolic model of Lactiplantibacillus plantarum: 3 reactions and 5 genes.
The model file names no subsystems; reactions are grouped by the subsystem or pathway that their identifiers have in BiGG, VMH, KEGG or MetaCyc, so a group may be only a fragment of its pathway.

1. ATP:D-fructose-6-phosphate 1-phosphotransferase, EC 2.7.1.11
   ATP + D-fructose-6-phosphate <-> ADP + H+ + D-fructose-1,6-bisphosphate  (cytosol)
   Genes: 1590_._606_._peg_._158 or (1590_._606_._peg_._2145 or 1590_._606_._peg_._550)

2. D-Fructose-1,6-bisphosphate 1-phosphohydrolase, EC 3.1.3.11
   H2O + D-fructose-1,6-bisphosphate -> Phosphate + D-fructose-6-phosphate  (cytosol)
   Genes: 1590_._606_._peg_._1945

3. D-fructose-1,6-bisphosphate D-glyceraldehyde-3-phosphate-lyase (glycerone-phosphate-forming), EC 4.1.2.13
   D-fructose-1,6-bisphosphate <-> Glycerone-phosphate + Glyceraldehyde3-phosphate  (cytosol)
   Genes: 1590_._606_._peg_._2201

Subsystem: Methane metabolism